# Cardiolipin Biosynthesis CL(i-13:0/i-12:0/i-17:0/a-13:0)[rac] (SMP0376771)

Organism: Homo sapiens
Category: Metabolite Pathway / Metabolic

## Summary
Cardiolipin (CL) is an important component of the inner mitochondrial membrane where it constitutes about 20% of the total lipid composition. It is essential for the optimal function of numerous enzymes that are involved in mitochondrial energy metabolism (Wikipedia). Cardiolipin biosynthesis occurs mainly in the mitochondria, but there also exists an alternative synthesis route for CDP-diacylglycerol that takes place in the endoplasmic reticulum. This second route may supplement this pathway. All membrane-localized enzymes are coloured dark green in the image. First, dihydroxyacetone phosphate (or glycerone phosphate) from glycolysis is used by the cytosolic enzyme glycerol-3-phosphate dehydrogenase [NAD(+)] to synthesize sn-glycerol 3-phosphate. Second, the mitochondrial outer membrane enzyme glycerol-3-phosphate acyltransferase esterifies an acyl-group to the sn-1 position of sn-glycerol 3-phosphate to form 1-acyl-sn-glycerol 3-phosphate (lysophosphatidic acid or LPA). Third, the enzyme 1-acyl-sn-glycerol-3-phosphate acyltransferase converts LPA into phosphatidic acid (PA or 1,2-diacyl-sn-glycerol 3-phosphate) by esterifying an acyl-group to the sn-2 position of the glycerol backbone. PA is then transferred to the inner mitochondrial membrane to continue cardiolipin synthesis. Fourth, magnesium-dependent phosphatidate cytidylyltransferase catalyzes the conversion of PA into CDP-diacylglycerol. Fifth, CDP-diacylglycerol--glycerol-3-phosphate 3-phosphatidyltransferase synthesizes phosphatidylglycerophosphate (PGP). Sixth, phosphatidylglycerophosphatase and protein-tyrosine phosphatase dephosphorylates PGP to form phosphatidylglycerol (PG). Last, cardiolipin synthase catalyzes the synthesis of cardiolipin by transferring a phosphatidyl group from a second CDP-diacylglycerol to PG. It requires a divalent metal cation cofactor.

## Reactions among these elements
1. Dihydroxyacetone phosphate + NADH => Glycerol 3-phosphate + NAD; catalysed by Glycerol-3-phosphate dehydrogenase [NAD(+)], cytoplasmic (GPD1)
2. Isotridecanoyl-CoA + Glycerol 3-phosphate => Coenzyme A + LysoPA(i-13:0/0:0); catalysed by Glycerol-3-phosphate acyltransferase (GPAM)
3. LysoPA(i-13:0/0:0) + Isododecanoyl-CoA => PA(i-13:0/i-12:0) + Coenzyme A; catalysed by 1-Acyl-sn-glycerol-3-phosphate acyltransferase epsilon (AGPAT5)
4. Cytidine triphosphate + PA(i-13:0/i-12:0) => Pyrophosphate + CDP-DG(i-13:0/i-12:0); catalysed by Phosphatidate cytidylyltransferase 2 (CDS2)
5. CDP-DG(i-13:0/i-12:0) + Glycerol 3-phosphate => PGP(i-13:0/i-12:0) + Cytidine monophosphate; catalysed by CDP-diacylglycerol--glycerol-3-phosphate 3-phosphatidyltransferase, mitochondrial (PGS1)

## Proteins
Glycerol-3-phosphate dehydrogenase [NAD(+)], cytoplasmic (GPD1, P21695); 1-Acyl-sn-glycerol-3-phosphate acyltransferase epsilon (AGPAT5, Q9NUQ2); Phosphatidate cytidylyltransferase 2 (CDS2, O95674); CDP-diacylglycerol--glycerol-3-phosphate 3-phosphatidyltransferase, mitochondrial (PGS1, Q32NB8); Phosphatidylglycerophosphatase and protein-tyrosine phosphatase 1 (PTPMT1, Q8WUK0); Cardiolipin synthase (CRLS1, Q9UJA2); Glycerol-3-phosphate acyltransferase

## Genes in the diagram
GPAM

## Metabolites
CDP-DG(i-13:0/i-12:0); CDP-DG(i-17:0/a-13:0); Coenzyme A; Cytidine monophosphate; Cytidine triphosphate; Dihydroxyacetone phosphate; Glycerol 3-phosphate; Hydrogen Ion; Isododecanoyl-CoA; Isotridecanoyl-CoA; LysoPA(i-13:0/0:0); NAD; NADH; PA(i-13:0/i-12:0); PG(16:0/16:0); PGP(i-13:0/i-12:0); Phosphate; Pyrophosphate; Water

## References
PMID 16678169, PMID 21173190, PMID 22409430, PMID 18238778, PMID 24549054, PMID 7772607, PMID 14702039, PMID 17974005